One subsystem of 218496.4 (emmamglass/PATHGENN), a genome-scale metabolic model of Tropheryma whipplei TW08/27: 3 reactions and 2 genes.
The model file names no subsystems; reactions are grouped by the subsystem or pathway that their identifiers have in BiGG, VMH, KEGG or MetaCyc, so a group may be only a fragment of its pathway.
The model names genes by KEGG entries, such as tws:TW541. These are probably homologs, not this organism's own genes.

- L-Alanine + UDP-MurNAc + ATP → UDP-N-acetylmuramoyl-L-alanine + ADP + Phosphate + H+ in the cytosol. UDP-N-acetylmuramate:L-alanine ligase (ADP-forming) (EC 6.3.2.8), encoded by tws:TW541.
- D-Glutamate + UDP-N-acetylmuramoyl-L-alanine + ATP → UDP-N-acetylmuramoyl-L-alanyl-D-glutamate + ADP + Phosphate + H+ in the cytosol. UDP-N-acetylmuramoyl-L-alanine:D-glutamate ligase(ADP-forming) (EC 6.3.2.9), encoded by tws:TW544.
- L-Glutamate ⇌ D-Glutamate in the cytosol. Glutamate Racemase (EC 5.1.1.3), no gene assigned.

Genes: tws:TW541, tws:TW544

Subsystem: D-Glutamine and D-glutamate metabolism